KBase model GCF_000055785.1: Reactions with no subsystem (part 2 of 2)
Organism: Chromohalobacter israelensis DSM 3043
182 reactions and 169 genes.

90. aminopeptidase, EC 3.4.13.18
   H2O + gly-asp-L ⇌ Glycine + L-Aspartate  (cytosol)
   Genes: map [CSAL_RS02910] or CSAL_RS14755 or pepN [CSAL_RS12775] or CSAL_RS14945 or iadA [CSAL_RS05680]

91. Gly-Phe aminopeptidase, EC 3.4.11.2
   H2O + Gly-Phe ⇌ Glycine + L-Phenylalanine  (cytosol)
   Genes: map [CSAL_RS02910] or CSAL_RS14755 or pepN [CSAL_RS12775] or CSAL_RS14945 or iadA [CSAL_RS05680]

92. aminopeptidase, EC 3.4.13.18
   H2O + L-alanylglycine ⇌ Glycine + L-Alanine  (cytosol)
   Genes: map [CSAL_RS02910] or CSAL_RS14755 or pepN [CSAL_RS12775] or CSAL_RS14945 or iadA [CSAL_RS05680]

93. Gly-Try aminopeptidase, EC 3.4.11.2
   H2O + Gly-Tyr ⇌ Glycine + L-Tyrosine  (cytosol)
   Genes: map [CSAL_RS02910] or CSAL_RS14755 or pepN [CSAL_RS12775] or CSAL_RS14945 or iadA [CSAL_RS05680]

94. aminopeptidase, EC 3.4.13.18
   H2O + Gly-Gln ⇌ Glycine + L-Glutamine  (cytosol)
   Genes: map [CSAL_RS02910] or CSAL_RS14755 or pepN [CSAL_RS12775] or CSAL_RS14945 or iadA [CSAL_RS05680]

95. Gly-Cys aminopeptidase, EC 3.4.11.2
   H2O + Gly-Cys ⇌ Glycine + L-Cysteine  (cytosol)
   Genes: map [CSAL_RS02910] or CSAL_RS14755 or pepN [CSAL_RS12775] or CSAL_RS14945 or iadA [CSAL_RS05680]

96. methionyl aminopeptidase
   H2O + gly-glu-L ⇌ L-Glutamate + Glycine  (cytosol)
   Genes: map [CSAL_RS02910] or CSAL_RS14755 or pepN [CSAL_RS12775] or CSAL_RS14945 or iadA [CSAL_RS05680]

97. 10-Formyltetrahydrofolate:L-glutamate ligase (ADP-forming), EC 6.3.2.12, 6.3.2.17
   ATP + L-Glutamate + 10-Formyltetrahydrofolate → ADP + Phosphate + H+ + 10-Formyl-THF-L-glutamate  (cytosol)
   Genes: folC [CSAL_RS06430]

98. methionyl aminopeptidase
   H2O + ala-L-glu-L ⇌ L-Glutamate + L-Alanine  (cytosol)
   Genes: map [CSAL_RS02910] or CSAL_RS14755 or pepN [CSAL_RS12775] or CSAL_RS14945 or iadA [CSAL_RS05680]

99. 4-Hydroxy-L-glutamate:2-oxoglutarate aminotransferase, EC 2.6.1.23
   2-Oxoglutarate + 4-Hydroxy-L-glutamate ⇌ L-Glutamate + 4-Hydroxy-2-oxoglutarate  (cytosol)
   Genes: pdxR [CSAL_RS05865] and CSAL_RS06705 and CSAL_RS02780 and pdxR [CSAL_RS00795] and CSAL_RS05555

100. gamma-glutamyltranspeptidase family protein, EC 2.3.2.2
   L-Glutamate + H+ + L-3-Cyanoalanine → H2O + CO2 + gamma-Glutamyl-3-aminopropiononitrile  (cytosol)
   Genes: ggt [CSAL_RS11845] and CSAL_RS08820

101. Hydrogenobyrinate  <=> Hydrogenobyrinate a,c diamide
   H2O + 2 ATP + 2 L-Glutamine + Hydrogenobyrinate ⇌ 2 ADP + PPi + 2 L-Glutamate + H+ + Hydrogenobyrinate diamide  (cytosol)
   Genes: CSAL_RS12015

102. methionyl aminopeptidase
   H2O + ala-L-Thr-L ⇌ L-Alanine + L-Threonine  (cytosol)
   Genes: map [CSAL_RS02910] or CSAL_RS14755 or pepN [CSAL_RS12775] or CSAL_RS14945 or iadA [CSAL_RS05680]

103. aminopeptidase, EC 3.4.13.18
   H2O + Ala-Gln ⇌ L-Alanine + L-Glutamine  (cytosol)
   Genes: map [CSAL_RS02910] or CSAL_RS14755 or pepN [CSAL_RS12775] or CSAL_RS14945 or iadA [CSAL_RS05680]

104. aminopeptidase, EC 3.4.13.18
   H2O + ala-L-asp-L ⇌ L-Alanine + L-Aspartate  (cytosol)
   Genes: map [CSAL_RS02910] or CSAL_RS14755 or pepN [CSAL_RS12775] or CSAL_RS14945 or iadA [CSAL_RS05680]

105. aminopeptidase, EC 3.4.13.18
   H2O + Ala-His ⇌ L-Alanine + L-Histidine  (cytosol)
   Genes: map [CSAL_RS02910] or CSAL_RS14755 or pepN [CSAL_RS12775] or CSAL_RS14945 or iadA [CSAL_RS05680]

106. methionyl aminopeptidase
   H2O + H+ + met-L-ala-L ⇌ L-Alanine + L-Methionine  (cytosol)
   Genes: map [CSAL_RS02910] or CSAL_RS14755 or pepN [CSAL_RS12775] or CSAL_RS14945 or iadA [CSAL_RS05680]

107. aminopeptidase, EC 3.4.13.18
   H2O + Gly-Met ⇌ Glycine + L-Methionine  (cytosol)
   Genes: map [CSAL_RS02910] or CSAL_RS14755 or pepN [CSAL_RS12775] or CSAL_RS14945 or iadA [CSAL_RS05680]

108. Gly-Leu aminopeptidase, EC 3.4.11.2
   H2O + Gly-Leu ⇌ Glycine + L-Leucine  (cytosol)
   Genes: map [CSAL_RS02910] or CSAL_RS14755 or pepN [CSAL_RS12775] or CSAL_RS14945 or iadA [CSAL_RS05680]

109. methionyl aminopeptidase
   H2O + gly-asn-L ⇌ Glycine + L-Asparagine  (cytosol)
   Genes: map [CSAL_RS02910] or CSAL_RS14755 or pepN [CSAL_RS12775] or CSAL_RS14945 or iadA [CSAL_RS05680]

110. Methyltransferase, EC 2.1.1.-
   S-Adenosyl-homocysteine + H+ + 5-Methyltetrahydropteroyltri-L-glutamate ⇌ S-Adenosyl-L-methionine + Tetrahydropteroyltri-L-glutamate  (cytosol)
   Genes: metE [CSAL_RS03480]

111. 4-methyl-pentanoyl-ACP:malonyl-[acyl-carrier-protein] C-acyltransferase (decarboxylating), EC 2.3.1.0
   Malonyl-acyl-carrierprotein- + 4-methyl-pentanoyl-ACP → CO2 + ACP + 6-methyl-3-oxo-heptanoyl-ACP  (cytosol)
   Genes: CSAL_RS07460 and fabF [CSAL_RS08165]

112. 6-methyl-3-oxo-heptanoyl-ACP:NADP+ oxidoreductase, EC 1.1.1.0
   NADPH + H+ + 6-methyl-3-oxo-heptanoyl-ACP ⇌ NADP + 6-methyl-3-hydroxy-heptanoyl-ACP  (cytosol)
   Genes: fabG [CSAL_RS08155]

113. NAD kinase (dTTP), EC 2.7.1.23
   NAD + TTP ⇌ NADP + H+ + dTDP  (cytosol)
   Genes: CSAL_RS06640

114. methionyl aminopeptidase
   H2O + gly-pro-L → Glycine + L-Proline  (cytosol)
   Genes: map [CSAL_RS02910] or CSAL_RS14755 or pepN [CSAL_RS12775] or CSAL_RS14945 or iadA [CSAL_RS05680]

115. FACOAL150(anteiso), EC 6.2.1.3
   ATP + CoA + fa4 → PPi + AMP + fa4coa  (cytosol)
   Genes: CSAL_RS07450

116. 6-methyl-heptanoyl-ACP:malonyl-[acyl-carrier-protein] C-acyltransferase (decarboxylating), EC 2.3.1.0
   Malonyl-acyl-carrierprotein- + 6-methyl-heptanoyl-ACP → CO2 + ACP + 8-methyl-3-oxo-nonanoyl-ACP  (cytosol)
   Genes: CSAL_RS07460 and fabF [CSAL_RS08165]

117. 8-methyl-3-oxo-nonanoyl-ACP:NADP+ oxidoreductase, EC 1.1.1.0
   NADPH + H+ + 8-methyl-3-oxo-nonanoyl-ACP ⇌ NADP + 8-methyl-3-hydroxy-nonanoyl-ACP  (cytosol)
   Genes: fabG [CSAL_RS08155]

118. isopentadecanoyl-Diacylglycerol kinase, EC 2.7.1.107
   ATP + 1,2-Diisopentadecanoyl-sn-glycerol ⇌ ADP + 1,2-diisopentadecanoyl-sn-glycerol 3-phosphate  (cytosol)
   Genes: CSAL_RS14810

119. isopentadecanoyl-phosphatidate cytidylyltransferase, EC 2.7.7.41
   CTP + 1,2-diisopentadecanoyl-sn-glycerol 3-phosphate ⇌ PPi + H+ + CDP-1,2-diisopentadecanoylglycerol  (cytosol)
   Genes: CSAL_RS02940

120. isopentadecanoyl-CDPdiacylglycerol:sn-glycerol-3-phosphate 3-phosphatidyltransferase, EC 2.7.8.5
   Glycerol-3-phosphate + CDP-1,2-diisopentadecanoylglycerol ⇌ CMP + Diisopentadecanoylphosphatidylglycerophosphate  (cytosol)
   Genes: pgsA [CSAL_RS10860]

121. isopentadecanoyl-Phosphatidylglycerophosphate phosphohydrolase, EC 3.1.3.27
   H2O + Diisopentadecanoylphosphatidylglycerophosphate → Phosphate + H+ + Diisopentadecanoylphosphatidylglycerol  (cytosol)
   Genes: CSAL_RS13070

122. isopentadecanoyl-CDPdiacylglycerol-serine O-phosphatidyltransferase, EC 2.7.8.8
   L-Serine + CDP-1,2-diisopentadecanoylglycerol → CMP + 2 H+ + Diisopentadecanoylphosphatidylserine  (cytosol)
   Genes: pssA [CSAL_RS02580]

123. isopentadecanoyl-phosphatidylserine decarboxylase, EC 4.1.1.65
   2 H+ + Diisopentadecanoylphosphatidylserine ⇌ CO2 + Diisopentadecanoylphosphatidylethanolamine  (cytosol)
   Genes: asd [CSAL_RS12815]

124. NCAIR synthetase and NCAIR mutase
   ATP + H2CO3 + AIR → ADP + Phosphate + H+ + 5'-Phosphoribosyl-4-carboxy-5-aminoimidazole  (cytosol)
   Genes: purE [CSAL_RS14660] and CSAL_RS14665

125. 4-amino-5-hydroxymethyl-2-methylpyrimidine synthetase
   H2O + AIR ⇌ 0.5 O2 + Phosphate + H+ + Glycolaldehyde + Toxopyrimidine  (cytosol)
   Genes: thiC [CSAL_RS04920]

126. Acetyl-CoA:carbon-dioxide ligase (ADP-forming), EC 6.4.1.2
   Acetyl-CoA + Carboxybiotin-carboxyl-carrier protein → Malonyl-CoA + Holo-[carboxylase]  (cytosol)
   Genes: CSAL_RS02995 and accD [CSAL_RS06425]

127. guanylate kinase (GMP:dATP)
   H+ + dATP + GMP ⇌ GDP + dADP  (cytosol)
   Genes: gmk [CSAL_RS16380]

128. RNA transcription
   → RNA transcription  (cytosol)
   Genes: CSAL_RS02275 and rpoC [CSAL_RS02125] and trmD [CSAL_RS15235] and nusA [CSAL_RS15570] and rpoD [CSAL_RS05005] and mnmC [CSAL_RS03640] and CSAL_RS04750 and rpoB [CSAL_RS02120] and rnpA [CSAL_RS16800] and rnc [CSAL_RS08305]

129. aldehyde dehydrogenase (aminoacetaldehyde, NAD)
   H2O + NAD + Aminoacetaldehyde → NADH + Glycine + 2 H+  (cytosol)
   Genes: CSAL_RS12480 and CSAL_RS01390 and exaC [CSAL_RS14730] and CSAL_RS03520 and CSAL_RS01745 and CSAL_RS06040 and CSAL_RS05805 and CSAL_RS14395 and CSAL_RS00720 and CSAL_RS08650

130. aminopeptidase, EC 3.4.13.18
   H2O + Ala-Leu → L-Alanine + L-Leucine  (cytosol)
   Genes: map [CSAL_RS02910] or CSAL_RS14755 or pepN [CSAL_RS12775] or CSAL_RS14945 or iadA [CSAL_RS05680]

131. FACOAL170(anteiso), EC 6.2.1.3
   ATP + CoA + fa12 → PPi + AMP + fa12coa  (cytosol)
   Genes: CSAL_RS07450

132. 2-octaprenyl-6-methoxyphenol hydroxylase
   O2 + 2-Octaprenyl-6-methoxyphenol → H2O + 2-Octaprenyl-6-methoxy-1,4-benzoquinone  (cytosol)
   Genes: ubiH [CSAL_RS00135]

133. Protein biosynthesis
   → Protein biosynthesis  (cytosol)
   Genes: fmt [CSAL_RS14515] and rpsO [CSAL_RS15550] and pheS [CSAL_RS09140] and rplR [CSAL_RS02235] and rplN [CSAL_RS02205] and rpsN [CSAL_RS02220] and rplA [CSAL_RS02105] and rpmI [CSAL_RS09130] and rpsL [CSAL_RS02130] and rpmD [CSAL_RS02245] and rplC [CSAL_RS02155] and leuS [CSAL_RS11915] and gltX [CSAL_RS06150] and rplD [CSAL_RS02160] and aspS [CSAL_RS09365] and gatC [CSAL_RS11410] and hisS [CSAL_RS14450] and rpmG [CSAL_RS15010] and rpmB [CSAL_RS15015] and lysS [CSAL_RS15145] and rpsF [CSAL_RS04570] and CSAL_RS14775 and alaS [CSAL_RS03220] and rplE [CSAL_RS02215] and argS [CSAL_RS03105] and rpsM [CSAL_RS02260] and tilS [CSAL_RS03000] and serS [CSAL_RS11780] and rpmC [CSAL_RS02195] and rpmE [CSAL_RS03115] and rplS [CSAL_RS15230] and rplW [CSAL_RS02165] and rplM [CSAL_RS11240] and rpsE [CSAL_RS02240] and rpsJ [CSAL_RS02150] and rplL [CSAL_RS02115] and thrS [CSAL_RS09120] and glyQ [CSAL_RS00045] and rpsD [CSAL_RS02270] and gatB [CSAL_RS11420] and gatA [CSAL_RS11415] and rplV [CSAL_RS02180] and rpsQ [CSAL_RS02200] and rpmF [CSAL_RS08140] and rpsP [CSAL_RS15245] and cysS [CSAL_RS10435] and rpmH [CSAL_RS16805] and rpsT [CSAL_RS02445] and rpmA [CSAL_RS02430] and tyrS [CSAL_RS15445] and rplT [CSAL_RS09135] and rplI [CSAL_RS04585] and ileS [CSAL_RS02460] and CSAL_RS14985 and rpsB [CSAL_RS02915] and rplF [CSAL_RS02230] and rplU [CSAL_RS02425] and metG [CSAL_RS10790] and rpsC [CSAL_RS02185] and rplP [CSAL_RS02190] and rplX [CSAL_RS02210] and rplB [CSAL_RS02170] and rpsS [CSAL_RS02175] and rpsU [CSAL_RS04995] and rplO [CSAL_RS02250] and rpsH [CSAL_RS02225] and glyS [CSAL_RS00040] and rplQ [CSAL_RS02280] and rpsG [CSAL_RS02135] and pheT [CSAL_RS09145] and rplJ [CSAL_RS02110] and rpsR [CSAL_RS04575] and rpsK [CSAL_RS02265] and rpsI [CSAL_RS11235]

134. 12-methyl-tridecanoyl-ACP:malonyl-[acyl-carrier-protein] C-acyltransferase (decarboxylating), EC 2.3.1.0
   Malonyl-acyl-carrierprotein- + 12-methyl-tridecanoyl-ACP → CO2 + ACP + 14-methyl-3-oxo-pentadecanoyl-ACP  (cytosol)
   Genes: CSAL_RS07460 and fabF [CSAL_RS08165]

135. 14-methyl-3-oxo-pentadecanoyl-ACP:NADP+ oxidoreductase, EC 1.1.1.0
   NADPH + H+ + 14-methyl-3-oxo-pentadecanoyl-ACP ⇌ NADP + 14-methyl-3-hydroxy-pentadecanoyl-ACP  (cytosol)
   Genes: fabG [CSAL_RS08155]

136. isohexadecanoyl-Diacylglycerol kinase, EC 2.7.1.107
   ATP + 1,2-Diisohexadecanoyl-sn-glycerol ⇌ ADP + 1,2-diisohexadecanoyl-sn-glycerol 3-phosphate  (cytosol)
   Genes: CSAL_RS14810

137. isohexadecanoyl-phosphatidate cytidylyltransferase, EC 2.7.7.41
   CTP + 1,2-diisohexadecanoyl-sn-glycerol 3-phosphate ⇌ PPi + H+ + CDP-1,2-diisohexadecanoylglycerol  (cytosol)
   Genes: CSAL_RS02940

138. isohexadecanoyl-CDPdiacylglycerol-serine O-phosphatidyltransferase, EC 2.7.8.8
   L-Serine + CDP-1,2-diisohexadecanoylglycerol → CMP + 2 H+ + Diisohexadecanoylphosphatidylserine  (cytosol)
   Genes: pssA [CSAL_RS02580]

139. isohexadecanoyl-phosphatidylserine decarboxylase, EC 4.1.1.65
   2 H+ + Diisohexadecanoylphosphatidylserine ⇌ CO2 + Diisohexadecanoylphosphatidylethanolamine  (cytosol)
   Genes: asd [CSAL_RS12815]

140. isohexadecanoyl-CDPdiacylglycerol:sn-glycerol-3-phosphate 3-phosphatidyltransferase, EC 2.7.8.5
   Glycerol-3-phosphate + CDP-1,2-diisohexadecanoylglycerol ⇌ CMP + Diisohexadecanoylphosphatidylglycerophosphate  (cytosol)
   Genes: pgsA [CSAL_RS10860]

141. isohexadecanoyl-Phosphatidylglycerophosphate phosphohydrolase, EC 3.1.3.27
   H2O + Diisohexadecanoylphosphatidylglycerophosphate → Phosphate + H+ + Diisohexadecanoylphosphatidylglycerol  (cytosol)
   Genes: CSAL_RS13070

142. Adenosine 3',5'-bisphosphate 3'-phosphohydrolase, EC 3.1.3.7
   H2O + Adenosine 3-5-bisphosphate → Phosphate + AMP  (cytosol)
   Genes: cysQ [CSAL_RS08505]

143. 2-Acetolactate methylmutase, EC 5.4.99.3
   ALCTT ⇌ 2-Oxo-3-hydroxyisovalerate  (cytosol)
   Genes: ilvC [CSAL_RS02575]

144. 3-Oxooctodecanoyl-ACP:malonyl-[acyl-carrier-protein] C-acyltransferase (decarboxylating), EC 2.3.1.0
   hexadecanoyl-acp + Malonyl-acyl-carrierprotein- → CO2 + ACP + 3-Oxooctodecanoyl-ACP  (cytosol)
   Genes: CSAL_RS07460 and fabF [CSAL_RS08165]

145. 3-Hydroxyoctodecanoyl-ACP:NADP+ oxidoreductase, EC 1.1.1.0
   NADPH + H+ + 3-Oxooctodecanoyl-ACP ⇌ NADP + 3-Hydroxyoctodecanoyl-ACP  (cytosol)
   Genes: fabG [CSAL_RS08155]

146. rxn04132
   H2O + 5-Hydroxyisourate → CO2 + H+ + (R)-Allantoin  (cytosol)

147. anteisopentadecanoyl-Diacylglycerol kinase, EC 2.7.1.107
   ATP + 1,2-Dianteisopentadecanoyl-sn-glycerol ⇌ ADP + 1,2-dianteisopentadecanoyl-sn-glycerol 3-phosphate  (cytosol)
   Genes: CSAL_RS14810

148. anteisopentadecanoyl-phosphatidate cytidylyltransferase, EC 2.7.7.41
   CTP + 1,2-dianteisopentadecanoyl-sn-glycerol 3-phosphate ⇌ PPi + H+ + CDP-1,2-dianteisopentadecanoylglycerol  (cytosol)
   Genes: CSAL_RS02940

149. anteisopentadecanoyl-CDPdiacylglycerol-serine O-phosphatidyltransferase, EC 2.7.8.8
   L-Serine + CDP-1,2-dianteisopentadecanoylglycerol → CMP + 2 H+ + Dianteisopentadecanoylphosphatidylserine  (cytosol)
   Genes: pssA [CSAL_RS02580]

150. anteisopentadecanoyl-phosphatidylserine decarboxylase, EC 4.1.1.65
   2 H+ + Dianteisopentadecanoylphosphatidylserine ⇌ CO2 + Dianteisopentadecanoylphosphatidylethanolamine  (cytosol)
   Genes: asd [CSAL_RS12815]

151. anteisopentadecanoyl-CDPdiacylglycerol:sn-glycerol-3-phosphate 3-phosphatidyltransferase, EC 2.7.8.5
   Glycerol-3-phosphate + CDP-1,2-dianteisopentadecanoylglycerol ⇌ CMP + Dianteisopentadecanoylphosphatidylglycerophosphate  (cytosol)
   Genes: pgsA [CSAL_RS10860]

152. anteisopentadecanoyl-Phosphatidylglycerophosphate phosphohydrolase, EC 3.1.3.27
   H2O + Dianteisopentadecanoylphosphatidylglycerophosphate → Phosphate + H+ + Dianteisopentadecanoylphosphatidylglycerol  (cytosol)
   Genes: CSAL_RS13070

153. D-mannose-6-phosphate aldose-ketose-isomerase, EC 5.3.1.8
   D-mannose-6-phosphate ⇌ D-fructose-6-phosphate  (cytosol)
   Genes: CSAL_RS08990

154. D-glucose-6-phosphate aldose-ketose-isomerase, EC 5.3.1.9
   D-glucose-6-phosphate ⇌ D-fructose-6-phosphate  (cytosol)
   Genes: pgi [CSAL_RS04790] and pgi [CSAL_RS12900]

155. FACOAL140(ISO), EC 6.2.1.3
   ATP + CoA + fa1 → PPi + AMP + fa1coa  (cytosol)
   Genes: CSAL_RS07450

156. glycerol-3-phosphate: acyl-coa acyltransferase (16:0), EC 2.3.1.15
   H+ + Glycerol-3-phosphate + Palmitoyl-CoA → CoA + 1-hexadecanoyl-sn-glycerol 3-phosphate  (cytosol)
   Genes: plsX [CSAL_RS08145] and CSAL_RS04985

157. 4a-hydroxytetrahydrobiopterin hydro-lyase, EC 4.2.1.96
   4a-Hydroxytetrahydrobiopterin ⇌ H2O + Dihydrobiopterin  (cytosol)
   Genes: CSAL_RS06710

158. FACOAL170(ISO), EC 6.2.1.3
   ATP + CoA + fa11 → PPi + AMP + fa11coa  (cytosol)
   Genes: CSAL_RS07450

159. FACOAL150(ISO), EC 6.2.1.3
   ATP + CoA + fa3 → PPi + AMP + fa3coa  (cytosol)
   Genes: CSAL_RS07450

160. Dihydrolipoamide:NAD+ oxidoreductase, EC 1.8.1.4
   NAD + Dihydrolipoamide ⇌ NADH + H+ + Lipoamide  (cytosol)
   Genes: CSAL_RS06380 or lpdA [CSAL_RS06200]

161. rxn04133
   H2O + 5-Hydroxyisourate → CO2 + H+ + Allantoin  (cytosol)

162. Acetamide amidohydrolase, EC 3.5.1.4
   H2O + Acetamide → NH3 + Acetate  (cytosol)
   Genes: CSAL_RS09910 and CSAL_RS08050 and CSAL_RS14385

163. 8-methyl-nonanoyl-ACP:malonyl-[acyl-carrier-protein] C-acyltransferase (decarboxylating), EC 2.3.1.0
   Malonyl-acyl-carrierprotein- + 8-methyl-nonanoyl-ACP → CO2 + ACP + 10-methyl-3-oxo-undecanoyl-ACP  (cytosol)
   Genes: CSAL_RS07460 and fabF [CSAL_RS08165]

164. 10-methyl-3-oxo-undecanoyl-ACP:NADP+ oxidoreductase, EC 1.1.1.0
   NADPH + H+ + 10-methyl-3-oxo-undecanoyl-ACP ⇌ NADP + 10-methyl-3-hydroxy-undecanoyl-ACP  (cytosol)
   Genes: fabG [CSAL_RS08155]

165. protein-dithiol:NADP+ oxidoreductase, EC 1.8.1.8
   NADP + Protein dithiol ⇌ NADPH + H+ + Protein disulfide  (cytosol)
   Genes: dsbD [CSAL_RS13130]

166. Cystathionine L-homocysteine-lyase (deaminating), EC 4.4.1.8
   H2O + Cystathionine → NH3 + Pyruvate + Homocysteine  (cytosol)
   Genes: CSAL_RS15350

167. 2-Acetolactate pyruvate-lyase (carboxylating), EC 2.2.1.6
   TPP + ALCTT ⇌ Pyruvate + 2-Hydroxyethyl-ThPP  (cytosol)
   Genes: ilvN [CSAL_RS02565] and CSAL_RS02560

168. (S)-2-Aceto-2-hydroxybutanoate pyruvate-lyase (carboxylating), EC 2.2.1.6
   2-Oxobutyrate + 2-Hydroxyethyl-ThPP ⇌ TPP + 2-Aceto-2-hydroxybutanoate  (cytosol)
   Genes: ilvN [CSAL_RS02565] and CSAL_RS02560

169. isotetradecanoyl-Diacylglycerol kinase, EC 2.7.1.107
   ATP + 1,2-Diisotetradecanoyl-sn-glycerol ⇌ ADP + 1,2-diisotetradecanoyl-sn-glycerol 3-phosphate  (cytosol)
   Genes: CSAL_RS14810

170. isotetradecanoyl-phosphatidate cytidylyltransferase, EC 2.7.7.41
   CTP + 1,2-diisotetradecanoyl-sn-glycerol 3-phosphate ⇌ PPi + H+ + CDP-1,2-diisotetradecanoylglycerol  (cytosol)
   Genes: CSAL_RS02940

171. isotetradecanoyl-CDPdiacylglycerol-serine O-phosphatidyltransferase, EC 2.7.8.8
   L-Serine + CDP-1,2-diisotetradecanoylglycerol → CMP + 2 H+ + Diisotetradecanoylphosphatidylserine  (cytosol)
   Genes: pssA [CSAL_RS02580]

172. isotetradecanoyl-phosphatidylserine decarboxylase, EC 4.1.1.65
   2 H+ + Diisotetradecanoylphosphatidylserine ⇌ CO2 + Diisotetradecanoylphosphatidylethanolamine  (cytosol)
   Genes: asd [CSAL_RS12815]

173. isotetradecanoyl-CDPdiacylglycerol:sn-glycerol-3-phosphate 3-phosphatidyltransferase, EC 2.7.8.5
   Glycerol-3-phosphate + CDP-1,2-diisotetradecanoylglycerol ⇌ CMP + Diisotetradecanoylphosphatidylglycerophosphate  (cytosol)
   Genes: pgsA [CSAL_RS10860]

174. isotetradecanoyl-Phosphatidylglycerophosphate phosphohydrolase, EC 3.1.3.27
   H2O + Diisotetradecanoylphosphatidylglycerophosphate → Phosphate + H+ + Diisotetradecanoylphosphatidylglycerol  (cytosol)
   Genes: CSAL_RS13070

175. 10-methyl-undecanoyl-ACP:malonyl-[acyl-carrier-protein] C-acyltransferase (decarboxylating), EC 2.3.1.0
   Malonyl-acyl-carrierprotein- + 10-methyl-undecanoyl-ACP → CO2 + ACP + 12-methyl-3-oxo-tridecanoyl-ACP  (cytosol)
   Genes: CSAL_RS07460 and fabF [CSAL_RS08165]

176. 12-methyl-3-oxo-tridecanoyl-ACP:NADP+ oxidoreductase, EC 1.1.1.0
   NADPH + H+ + 12-methyl-3-oxo-tridecanoyl-ACP ⇌ NADP + 12-methyl-3-hydroxy-tridecanoyl-ACP  (cytosol)
   Genes: fabG [CSAL_RS08155]

177. S-Adenosyl-L-methionine hydrolase, EC 3.3.1.2
   H+ + 5-Methylthioadenosine + L-Homoserine → H2O + S-Adenosyl-L-methionine  (cytosol)

178. menaquinone biosynthesis protein-related, EC 2.5.1.64, 4.1.1.71, 4.1.3.-
   2-Oxoglutarate + H+ + Isochorismate → CO2 + Pyruvate + SHCHC  (cytosol)

179. rxn12008, EC 2.5.1.-
   Isopentenyldiphosphate + all-trans-Heptaprenyl diphosphate → PPi + H+ + Farnesylfarnesylgeraniol  (cytosol)

180. stearoyl-cardiolipin synthase
   2 Phosphatidylglycerol dioctadecanoyl → Glycerol + Stearoylcardiolipin (B. subtilis)  (cytosol)

181. peptide-methionine:thioredoxin-disulfide S-oxidoreductase, EC 1.8.4.12
   H2O + trdox + Peptide-L-methionine ⇌ trdrd + Peptide-L-methionine (R)-S-oxide  (cytosol)
   Genes: msrB [CSAL_RS06855] and msrB [CSAL_RS13445]

182. hydrogen peroxide reductase (thioredoxin), EC 1.11.1.-
   H2O2 + trdrd → 2 H2O + trdox  (cytosol)
   Genes: CSAL_RS13135 and trxA [CSAL_RS12325]